AGORA2 Bacillus thuringiensis serovar pakistani str T13001: Vitamin B6 metabolism
Organism: Bacillus thuringiensis serovar pakistani str T13001
4 reactions and 5 genes.

1. Erythronate 4-phosphate (4per) dehydrogenase, EC 1.1.1.290
   4-Phospho-D-erythronate + NAD+ <-> H+ + NADH + 2-Oxo-3-hydroxy-4-phosphobutanoate  (cytosol)
   Genes: 527027.3.302_4.peg

2. O-Phospho-4-hydroxy-L-threonine:2-oxoglutarate aminotransferase, EC 2.6.1.52
   L-glutamate + 2-Oxo-3-hydroxy-4-phosphobutanoate <-> 2-Oxoglutarate + O-Phospho-4-hydroxy-L-threonine  (cytosol)
   Genes: 527027.3.301.peg

3. 4-Hydroxy-L-threonine synthase, EC 4.2.3.1
   H2O + O-Phospho-4-hydroxy-L-threonine -> 4-Hydroxy-L-threonine + phosphate  (cytosol)
   Genes: BTHUR0005_RS09315

4. Pyridoxine biosynthesis glutamine amidotransferase, EC 2.4.2.-
   Glyceraldehyde 3-phosphate + L-glutamine + D-ribulose 5-phosphate(2-) -> L-glutamate + 3 H2O + H+ + phosphate + Pyridoxal 5-phosphate  (cytosol)
   Genes: BTHUR0005_RS00025 or BTHUR0005_RS00020

Genes: BTHUR0005_RS09315, 527027.3.301.peg, 527027.3.302_4.peg, BTHUR0005_RS00025, BTHUR0005_RS00020